Arginine and proline metabolism - Arthrobacter sp. FB24
KEGG pathway art00330
Organism: Arthrobacter sp. FB24 (Prokaryotes > Bacteria > Actinomycetota > Arthrobacter)
Projected from a reference pathway through KEGG orthologs, so not all of it need apply to this organism.
Class: Metabolism > Amino acid metabolism

## Proline biosynthesis, glutamate => proline (module M00015, complete in this genome)
(1) L-Glutamate => L-Glutamyl 5-phosphate. ATP + L-Glutamate <=> ADP + L-Glutamyl 5-phosphate (R00239, EC 2.7.2.11). Catalysed by glutamate 5-kinase: Arth_2388.
(2) L-Glutamyl 5-phosphate => L-Glutamate 5-semialdehyde. L-Glutamate 5-semialdehyde + Orthophosphate + NADP+ <=> L-Glutamyl 5-phosphate + NADPH + H+ (R03313, EC 1.2.1.41). Catalysed by glutamate-5-semialdehyde dehydrogenase: Arth_2387.
(3) L-Glutamate 5-semialdehyde <=> (S)-1-Pyrroline-5-carboxylate. L-Glutamate 5-semialdehyde <=> (S)-1-Pyrroline-5-carboxylate + H2O (R03314). Non-enzymatic.
(4) (S)-1-Pyrroline-5-carboxylate <=> L-Proline. L-Proline + NADP+ <=> (S)-1-Pyrroline-5-carboxylate + NADPH + H+ (R01251, EC 1.5.1.2). Catalysed by pyrroline-5-carboxylate reductase: Arth_3348.

## Proline degradation, proline => glutamate (module M00970, complete in this genome)
(1) L-Proline => (S)-1-Pyrroline-5-carboxylate. L-Proline + Quinone <=> (S)-1-Pyrroline-5-carboxylate + Hydroquinone (R01253, EC 1.5.5.2). Catalysed by RHH-type transcriptional regulator, proline utilization regulon repressor / proline dehydrogenase / delta 1-pyrroline-5-carboxylate dehydrogenase: Arth_3884.
(2) (S)-1-Pyrroline-5-carboxylate <=> L-Glutamate 5-semialdehyde. L-Glutamate 5-semialdehyde <=> (S)-1-Pyrroline-5-carboxylate + H2O (R03314). Non-enzymatic.
(3) L-Glutamate 5-semialdehyde => L-Glutamate. L-Glutamate 5-semialdehyde + NADP+ + H2O <=> L-Glutamate + NADPH + H+ (R13148, EC 1.2.1.88). Catalysed by RHH-type transcriptional regulator, proline utilization regulon repressor / proline dehydrogenase / delta 1-pyrroline-5-carboxylate dehydrogenase: Arth_3884.

## Further reactions
  N4-Acetylaminobutanal => 4-Acetamidobutanoate. N4-Acetylaminobutanal + NAD+ + H2O <=> 4-Acetamidobutanoate + NADH + H+ (R05050, EC 1.2.1.3). Catalysed by aldehyde dehydrogenase (NAD+): Arth_1894, Arth_2001, Arth_2364, Arth_3592.
  (S)-1-Pyrroline-5-carboxylate <=> L-Proline. L-Proline + NAD+ <=> (S)-1-Pyrroline-5-carboxylate + NADH + H+ (R01248, EC 1.5.1.2). Catalysed by pyrroline-5-carboxylate reductase: Arth_3348.
  4-Guanidinobutanamide => 4-Guanidinobutanoate. 4-Guanidinobutanamide + H2O <=> 4-Guanidinobutanoate + Ammonia (R03180, EC 3.5.1.4). Catalysed by amidase: Arth_0135.
  Agmatine => N-Carbamoylputrescine. Agmatine + H2O <=> N-Carbamoylputrescine + Ammonia (R01416, EC 3.5.3.12). Catalysed by agmatine deiminase: Arth_0759.
  N-Carbamoylputrescine => Putrescine. N-Carbamoylputrescine + H2O <=> Putrescine + CO2 + Ammonia (R01152, EC 3.5.1.53). Catalysed by N-carbamoylputrescine amidase: Arth_0760.
  Putrescine => 4-Aminobutyraldehyde. Putrescine + Oxygen + H2O <=> 4-Aminobutyraldehyde + Ammonia + Hydrogen peroxide (R01151, EC 1.4.3.10). Catalysed by putrescine oxidase: Arth_0040.
  4-Aminobutyraldehyde => 4-Aminobutanoate. 4-Aminobutyraldehyde + NADP+ + H2O <=> 4-Aminobutanoate + NADPH + H+ (R01986, EC 1.2.1.3). Catalysed by aldehyde dehydrogenase (NAD+): Arth_1894, Arth_2001, Arth_2364, Arth_3592.
  4-Aminobutyraldehyde => 4-Aminobutanoate. 4-Aminobutyraldehyde + NAD+ + H2O <=> 4-Aminobutanoate + NADH + H+ (R02549, EC 1.2.1.3). Catalysed by aldehyde dehydrogenase (NAD+): Arth_1894, Arth_2001, Arth_2364, Arth_3592.
  Creatine => Urea + Sarcosine. Creatine + H2O <=> Sarcosine + Urea (R01566, EC 3.5.3.3). Catalysed by creatinase: Arth_3728.
  Creatinine => N-Methylhydantoin. Creatinine + H2O <=> N-Methylhydantoin + Ammonia (R02922, EC 3.5.4.21). Catalysed by cytosine/creatinine deaminase: Arth_0892.
  N-Methylhydantoin <=> N-Carbamoylsarcosine. ATP + N-Methylhydantoin + 2 H2O <=> ADP + Orthophosphate + N-Carbamoylsarcosine (R03187, EC 3.5.2.14). Catalysed by N-methylhydantoinase A: Arth_3641; N-methylhydantoinase B: Arth_3642.
  L-Glutamate 5-semialdehyde => L-Glutamate. L-Glutamate 5-semialdehyde + NAD+ + H2O <=> L-Glutamate + NADH + H+ (R00245, EC 1.2.1.88). Catalysed by RHH-type transcriptional regulator, proline utilization regulon repressor / proline dehydrogenase / delta 1-pyrroline-5-carboxylate dehydrogenase: Arth_3884.
  (S)-1-Pyrroline-5-carboxylate => L-Glutamate. (S)-1-Pyrroline-5-carboxylate + NAD+ + 2 H2O <=> L-Glutamate + NADH + H+ (R00707, EC 1.2.1.88). Catalysed by RHH-type transcriptional regulator, proline utilization regulon repressor / proline dehydrogenase / delta 1-pyrroline-5-carboxylate dehydrogenase: Arth_3884.
  L-1-Pyrroline-3-hydroxy-5-carboxylate => Hydroxyproline. Hydroxyproline + NAD+ <=> L-1-Pyrroline-3-hydroxy-5-carboxylate + NADH + H+ (R03291, EC 1.5.1.2). Catalysed by pyrroline-5-carboxylate reductase: Arth_3348.
  L-1-Pyrroline-3-hydroxy-5-carboxylate => Hydroxyproline. Hydroxyproline + NADP+ <=> L-1-Pyrroline-3-hydroxy-5-carboxylate + NADPH + H+ (R03293, EC 1.5.1.2). Catalysed by pyrroline-5-carboxylate reductase: Arth_3348.
  L-4-Hydroxyglutamate semialdehyde => L-erythro-4-Hydroxyglutamate. L-erythro-4-Hydroxyglutamate + NADH + H+ <=> L-4-Hydroxyglutamate semialdehyde + NAD+ + H2O (R05051, EC 1.2.1.88). Catalysed by RHH-type transcriptional regulator, proline utilization regulon repressor / proline dehydrogenase / delta 1-pyrroline-5-carboxylate dehydrogenase: Arth_3884.
  L-erythro-4-Hydroxyglutamate => (4R)-4-Hydroxy-2-oxoglutarate. L-erythro-4-Hydroxyglutamate + 2-Oxoglutarate <=> (4R)-4-Hydroxy-2-oxoglutarate + L-Glutamate (R05052, EC 2.6.1.1). Catalysed by aspartate aminotransferase: Arth_1423, Arth_2997; aspartate aminotransferase: Arth_3157.
  L-1-Pyrroline-3-hydroxy-5-carboxylate => L-erythro-4-Hydroxyglutamate. L-1-Pyrroline-3-hydroxy-5-carboxylate + NAD+ + 2 H2O <=> L-erythro-4-Hydroxyglutamate + NADH + H+ (R04444, EC 1.2.1.88). Catalysed by RHH-type transcriptional regulator, proline utilization regulon repressor / proline dehydrogenase / delta 1-pyrroline-5-carboxylate dehydrogenase: Arth_3884.
  L-1-Pyrroline-3-hydroxy-5-carboxylate => L-erythro-4-Hydroxyglutamate. L-1-Pyrroline-3-hydroxy-5-carboxylate + NADP+ + 2 H2O <=> L-erythro-4-Hydroxyglutamate + NADPH + H+ (R04445, EC 1.2.1.88). Catalysed by RHH-type transcriptional regulator, proline utilization regulon repressor / proline dehydrogenase / delta 1-pyrroline-5-carboxylate dehydrogenase: Arth_3884.

## Other genes on the map
  Arth_0851: agmatinase [K25365; EC 3.5.3.7, 3.5.3.10]

## Modules complete in this genome
  Proline biosynthesis, glutamate => proline (M00015)
  Proline degradation, proline => glutamate (M00970)
